A KEGG organism pathway
Organism: Thermosipho ferrireducens (Prokaryotes > Bacteria > Thermotogota > Thermosipho)
Projected from a reference pathway through KEGG orthologs, so not all of it need apply to this organism.

Reaction sequence 1:
1) Acetyl-[acyl-carrier protein] + Malonyl-[acyl-carrier protein] => Acetoacetyl-[acp]. Acetyl-[acyl-carrier protein] + Malonyl-[acyl-carrier protein] <=> Acetoacetyl-[acp] + CO2 + Acyl-carrier protein (R04355, EC 2.3.1.179). Catalysed by 3-oxoacyl-[acyl-carrier-protein] synthase II: fabF (JYK00_06965).
2) Acetoacetyl-[acp] => (3R)-3-Hydroxybutanoyl-[acyl-carrier protein]. (3R)-3-Hydroxybutanoyl-[acyl-carrier protein] + NADP+ <=> Acetoacetyl-[acp] + NADPH + H+ (R04533, EC 1.1.1.100). Catalysed by 3-oxoacyl-[acyl-carrier protein] reductase: fabG (JYK00_06770).
3) (3R)-3-Hydroxybutanoyl-[acyl-carrier protein] => But-2-enoyl-[acyl-carrier protein]. (3R)-3-Hydroxybutanoyl-[acyl-carrier protein] <=> But-2-enoyl-[acyl-carrier protein] + H2O (R04428, EC 4.2.1.59). Catalysed by 3-hydroxyacyl-[acyl-carrier-protein] dehydratase: fabZ (JYK00_06960).
4) But-2-enoyl-[acyl-carrier protein] => Butyryl-[acp]. Butyryl-[acp] + NAD+ <=> But-2-enoyl-[acyl-carrier protein] + NADH + H+ (R04429, EC 1.3.1.9). Catalysed by enoyl-[acyl-carrier protein] reductase II: fabK (JYK00_06955).
5) Butyryl-[acp] + Malonyl-[acyl-carrier protein] => 3-Oxohexanoyl-[acp]. Butyryl-[acp] + Malonyl-[acyl-carrier protein] <=> 3-Oxohexanoyl-[acp] + CO2 + Acyl-carrier protein (R04952, EC 2.3.1.179). Catalysed by 3-oxoacyl-[acyl-carrier-protein] synthase II: fabF.
6) 3-Oxohexanoyl-[acp] => (3R)-3-Hydroxyhexanoyl-[acyl-carrier protein]. (3R)-3-Hydroxyhexanoyl-[acyl-carrier protein] + NADP+ <=> 3-Oxohexanoyl-[acp] + NADPH + H+ (R04953, EC 1.1.1.100). Catalysed by 3-oxoacyl-[acyl-carrier protein] reductase: fabG.
7) (3R)-3-Hydroxyhexanoyl-[acyl-carrier protein] => trans-Hex-2-enoyl-[acp]. (3R)-3-Hydroxyhexanoyl-[acyl-carrier protein] <=> trans-Hex-2-enoyl-[acp] + H2O (R04954, EC 4.2.1.59). Catalysed by 3-hydroxyacyl-[acyl-carrier-protein] dehydratase: fabZ.
8) trans-Hex-2-enoyl-[acp] => Hexanoyl-[acp]. Hexanoyl-[acp] + NAD+ <=> trans-Hex-2-enoyl-[acp] + NADH + H+ (R04955, EC 1.3.1.9). Catalysed by enoyl-[acyl-carrier protein] reductase II: fabK.
9) Hexanoyl-[acp] + Malonyl-[acyl-carrier protein] => 3-Oxooctanoyl-[acp]. Hexanoyl-[acp] + Malonyl-[acyl-carrier protein] <=> 3-Oxooctanoyl-[acp] + CO2 + Acyl-carrier protein (R04957, EC 2.3.1.179). Catalysed by 3-oxoacyl-[acyl-carrier-protein] synthase II: fabF.
10) 3-Oxooctanoyl-[acp] => (3R)-3-Hydroxyoctanoyl-[acyl-carrier protein]. (3R)-3-Hydroxyoctanoyl-[acyl-carrier protein] + NADP+ <=> 3-Oxooctanoyl-[acp] + NADPH + H+ (R04536, EC 1.1.1.100). Catalysed by 3-oxoacyl-[acyl-carrier protein] reductase: fabG.
11) (3R)-3-Hydroxyoctanoyl-[acyl-carrier protein] => trans-Oct-2-enoyl-[acp]. (3R)-3-Hydroxyoctanoyl-[acyl-carrier protein] <=> trans-Oct-2-enoyl-[acp] + H2O (R04537, EC 4.2.1.59). Catalysed by 3-hydroxyacyl-[acyl-carrier-protein] dehydratase: fabZ.
12) trans-Oct-2-enoyl-[acp] => Octanoyl-[acp]. Octanoyl-[acp] + NAD+ <=> trans-Oct-2-enoyl-[acp] + NADH + H+ (R04958, EC 1.3.1.9). Catalysed by enoyl-[acyl-carrier protein] reductase II: fabK.
13) Octanoyl-[acp] + Malonyl-[acyl-carrier protein] => 3-Oxodecanoyl-[acp]. Octanoyl-[acp] + Malonyl-[acyl-carrier protein] <=> 3-Oxodecanoyl-[acp] + CO2 + Acyl-carrier protein (R04960, EC 2.3.1.179). Catalysed by 3-oxoacyl-[acyl-carrier-protein] synthase II: fabF.
14) 3-Oxodecanoyl-[acp] => (3R)-3-Hydroxydecanoyl-[acyl-carrier protein]. (3R)-3-Hydroxydecanoyl-[acyl-carrier protein] + NADP+ <=> 3-Oxodecanoyl-[acp] + NADPH (R04534, EC 1.1.1.100). Catalysed by 3-oxoacyl-[acyl-carrier protein] reductase: fabG.
15) (3R)-3-Hydroxydecanoyl-[acyl-carrier protein] => trans-Dec-2-enoyl-[acp]. (3R)-3-Hydroxydecanoyl-[acyl-carrier protein] <=> trans-Dec-2-enoyl-[acp] + H2O (R04535, EC 4.2.1.59). Catalysed by 3-hydroxyacyl-[acyl-carrier-protein] dehydratase: fabZ.
16) trans-Dec-2-enoyl-[acp] => Decanoyl-[acp]. Decanoyl-[acp] + NAD+ <=> trans-Dec-2-enoyl-[acp] + NADH + H+ (R04961, EC 1.3.1.9). Catalysed by enoyl-[acyl-carrier protein] reductase II: fabK.
17) Decanoyl-[acp] + Malonyl-[acyl-carrier protein] => 3-Oxododecanoyl-[acp]. Decanoyl-[acp] + Malonyl-[acyl-carrier protein] <=> 3-Oxododecanoyl-[acp] + CO2 + Acyl-carrier protein (R04963, EC 2.3.1.179). Catalysed by 3-oxoacyl-[acyl-carrier-protein] synthase II: fabF.
18) 3-Oxododecanoyl-[acp] => (3R)-3-Hydroxydodecanoyl-[acyl-carrier protein]. (3R)-3-Hydroxydodecanoyl-[acyl-carrier protein] + NADP+ <=> 3-Oxododecanoyl-[acp] + NADPH + H+ (R04964, EC 1.1.1.100). Catalysed by 3-oxoacyl-[acyl-carrier protein] reductase: fabG.
19) (3R)-3-Hydroxydodecanoyl-[acyl-carrier protein] => trans-Dodec-2-enoyl-[acp]. (3R)-3-Hydroxydodecanoyl-[acyl-carrier protein] <=> trans-Dodec-2-enoyl-[acp] + H2O (R04965, EC 4.2.1.59). Catalysed by 3-hydroxyacyl-[acyl-carrier-protein] dehydratase: fabZ.
20) trans-Dodec-2-enoyl-[acp] => Dodecanoyl-[acyl-carrier protein]. Dodecanoyl-[acyl-carrier protein] + NAD+ <=> trans-Dodec-2-enoyl-[acp] + NADH + H+ (R04724, EC 1.3.1.9). Catalysed by enoyl-[acyl-carrier protein] reductase II: fabK.
21) Dodecanoyl-[acyl-carrier protein] + Malonyl-[acyl-carrier protein] => 3-Oxotetradecanoyl-[acp]. Dodecanoyl-[acyl-carrier protein] + Malonyl-[acyl-carrier protein] <=> 3-Oxotetradecanoyl-[acp] + CO2 + Acyl-carrier protein (R04726, EC 2.3.1.179). Catalysed by 3-oxoacyl-[acyl-carrier-protein] synthase II: fabF.
22) 3-Oxotetradecanoyl-[acp] => (3R)-3-Hydroxytetradecanoyl-[acyl-carrier protein]. (3R)-3-Hydroxytetradecanoyl-[acyl-carrier protein] + NADP+ <=> 3-Oxotetradecanoyl-[acp] + NADPH + H+ (R04566, EC 1.1.1.100). Catalysed by 3-oxoacyl-[acyl-carrier protein] reductase: fabG.
23) (3R)-3-Hydroxytetradecanoyl-[acyl-carrier protein] => trans-Tetradec-2-enoyl-[acp]. (3R)-3-Hydroxytetradecanoyl-[acyl-carrier protein] <=> trans-Tetradec-2-enoyl-[acp] + H2O (R04568, EC 4.2.1.59). Catalysed by 3-hydroxyacyl-[acyl-carrier-protein] dehydratase: fabZ.
24) trans-Tetradec-2-enoyl-[acp] => Tetradecanoyl-[acp]. Tetradecanoyl-[acp] + NAD+ <=> trans-Tetradec-2-enoyl-[acp] + NADH + H+ (R04966, EC 1.3.1.9). Catalysed by enoyl-[acyl-carrier protein] reductase II: fabK.
25) Tetradecanoyl-[acp] + Malonyl-[acyl-carrier protein] => 3-Oxohexadecanoyl-[acp]. Tetradecanoyl-[acp] + Malonyl-[acyl-carrier protein] <=> 3-Oxohexadecanoyl-[acp] + CO2 + Acyl-carrier protein (R04968, EC 2.3.1.179). Catalysed by 3-oxoacyl-[acyl-carrier-protein] synthase II: fabF.
26) 3-Oxohexadecanoyl-[acp] => (3R)-3-Hydroxypalmitoyl-[acyl-carrier protein]. (3R)-3-Hydroxypalmitoyl-[acyl-carrier protein] + NADP+ <=> 3-Oxohexadecanoyl-[acp] + NADPH + H+ (R04543, EC 1.1.1.100). Catalysed by 3-oxoacyl-[acyl-carrier protein] reductase: fabG.
27) (3R)-3-Hydroxypalmitoyl-[acyl-carrier protein] => trans-Hexadec-2-enoyl-[acp]. (3R)-3-Hydroxypalmitoyl-[acyl-carrier protein] <=> trans-Hexadec-2-enoyl-[acp] + H2O (R04544, EC 4.2.1.59). Catalysed by 3-hydroxyacyl-[acyl-carrier-protein] dehydratase: fabZ.
28) trans-Hexadec-2-enoyl-[acp] => Hexadecanoyl-[acp]. Hexadecanoyl-[acp] + NAD+ <=> trans-Hexadec-2-enoyl-[acp] + NADH + H+ (R04969, EC 1.3.1.9). Catalysed by enoyl-[acyl-carrier protein] reductase II: fabK.

Reaction sequence 2 (genes listed for only part of it):
1) Acetyl-CoA => Malonyl-CoA. Reaction R00742. No gene is listed for this step.
2) Malonyl-CoA => Malonyl-[acyl-carrier protein]. Malonyl-CoA + Acyl-carrier protein <=> CoA + Malonyl-[acyl-carrier protein] (R01626, EC 2.3.1.39). Catalysed by [acyl-carrier-protein] S-malonyltransferase: fabD (JYK00_06945).
3) From the substrate of step 1: Acetyl-CoA => Acetyl-[acyl-carrier protein]. Reaction R01624. No gene is listed for this step.
4) Acetyl-[acyl-carrier protein] + Malonyl-[acyl-carrier protein] => Acetoacetyl-[acp]. Reaction R04355 (fabF), as in step 1 of reaction sequence 1.
* Alternative to steps 3-4: Acetyl-CoA + Malonyl-[acyl-carrier protein] => Acetoacetyl-[acp]. Acetyl-CoA + Malonyl-[acyl-carrier protein] <=> Acetoacetyl-[acp] + CoA + CO2 (R10707, EC 2.3.1.180). Catalysed by 3-oxoacyl-[acyl-carrier-protein] synthase III: JYK00_06750.

Further reactions:
* 3-Oxohexanoyl-CoA <=> Butanoyl-CoA + Acetyl-CoA. Acetyl-CoA + Butanoyl-CoA <=> CoA + 3-Oxohexanoyl-CoA (R01177, EC 2.3.1.9). Catalysed by acetyl-CoA C-acetyltransferase: JYK00_06765.
* Acetoacetyl-CoA <=> Acetyl-CoA. 2 Acetyl-CoA <=> CoA + Acetoacetyl-CoA (R00238, EC 2.3.1.9). Catalysed by acetyl-CoA C-acetyltransferase: JYK00_06765.
* Hexadecanoyl-[acp] => 3-Oxostearoyl-[acp]. Hexadecanoyl-[acp] + Malonyl-[acyl-carrier protein] <=> 3-Oxostearoyl-[acp] + Acyl-carrier protein + CO2 (R07762, EC 2.3.1.179). Catalysed by 3-oxoacyl-[acyl-carrier-protein] synthase II: fabF.
* 3-Oxostearoyl-[acp] => (3R)-3-Hydroxyoctadecanoyl-[acyl-carrier protein]. 3-Oxostearoyl-[acp] + NADPH + H+ <=> (3R)-3-Hydroxyoctadecanoyl-[acyl-carrier protein] + NADP+ (R07763, EC 1.1.1.100). Catalysed by 3-oxoacyl-[acyl-carrier protein] reductase: fabG.
* (3R)-3-Hydroxyoctadecanoyl-[acyl-carrier protein] => (2E)-Octadecenoyl-[acp]. (3R)-3-Hydroxyoctadecanoyl-[acyl-carrier protein] <=> (2E)-Octadecenoyl-[acp] + H2O (R07764, EC 2.3.1.-, 4.2.1.-). Catalysed by 3-hydroxyacyl-[acyl-carrier-protein] dehydratase: fabZ.
* (2E)-Octadecenoyl-[acp] => Octadecanoyl-[acyl-carrier protein]. (2E)-Octadecenoyl-[acp] + NADH + H+ <=> Octadecanoyl-[acyl-carrier protein] + NAD+ (R07765, EC 1.3.1.9). Catalysed by enoyl-[acyl-carrier protein] reductase II: fabK.

This pathway is Fatty acid metabolism - Thermosipho ferrireducens.
KEGG pathway tfe01212
Class: Pathway map

Modules complete in this genome:
* Fatty acid biosynthesis, elongation (M00083)
